A KEGG organism pathway
Organism: Salmonella enterica subsp. enterica serovar Typhimurium T000240 (Prokaryotes > Bacteria > Enterobacteria > Salmonella)
Genes are placed on KEGG's reference pathway by orthology. The organism may not use every step.

Genes:
STMDT12_C13070: glyceraldehyde-3-phosphate dehydrogenase [K00134; EC 1.2.1.12]
STMDT12_C14220: secretion system apparatus protein SsaG [K03221]
STMDT12_C29220: pathogenicity 1 island effector protein [K03221]
STMDT12_C29210: pathogenicity 1 island effector protein [K22487]

The pathway described above: Pathogenic Escherichia coli infection - Salmonella enterica subsp. enterica serovar Typhimurium T000240
KEGG pathway sem05130
Class: Human Diseases > Infectious disease: bacterial
